One subsystem of Model Exported from COBRA Toolbox (emilpaulitz/PCM), a genome-scale metabolic model of an organism or community that the file does not name: 27 reactions and 11 genes.

reaction | equation | compartment | EC | gene rule | PMID
phytyl-diphosphate:homogentisate phytyltransferase (decarboxylating) | Homogentisate + [PR010401] Phytyl_diphosphate + 5.83112 prot_Q8VWJ1 -> Diphosphate, Pyrophosphate + 2-Methyl-6-phytylquinol + CO2, carbon dioxide | chloroplast | 2.5.1.115 | At2g18950 | -
S-adenosyl-L-methionine:2-methyl-6-phytyl-1,4-benzoquinol C3-methyltransferase | 2-Methyl-6-phytylquinol + S-Adenosylmethionine + 0.150496 prot_Q9LY74 -> H+, proton + 2,3-Dimethyl-5-phytylquinol + Adenosylhomocysteine | chloroplast | 2.1.1.295 | At3g63410 | -
chorismate hydroxymutase | 2 H+, proton + Chorismate + 2.85024 prot_Q9M9V6 -> Isochorismate | chloroplast | 5.4.4.2 | At1g18870 | -
chorismate hydroxymutase (reversible) | Isochorismate + 9.62747 prot_Q9M9V6 -> 2 H+, proton + Chorismate | chloroplast | 5.4.4.2 | At1g18870 | -
chorismate hydroxymutase | 2 H+, proton + Chorismate + 2.85887 prot_Q9S7H8 -> Isochorismate | chloroplast | 5.4.4.2 | At1g74710 | -
chorismate hydroxymutase (reversible) | Isochorismate + 9.65664 prot_Q9S7H8 -> 2 H+, proton + Chorismate | chloroplast | 5.4.4.2 | At1g74710 | -
NADH:phylloquinone oxidoreductase | Nicotinamide adenine dinucleotide - reduced + H+, proton + Phylloquinone + 0.447825 prot_standard -> Phylloquinol + Nicotinamide adenine dinucleotide | chloroplast | 1.6.5.2 | - | -
S-adenosyl-L-methionine:2-phytyl-1,4-naphthoquinol C-methyltransferase (reversible) | H+, proton + Phylloquinol + Adenosylhomocysteine + 18.3403 prot_Q3ED65 -> Demethylphylloquinol + S-Adenosylmethionine | chloroplast | 2.1.1.329 | At1g23360 | -
S-adenosyl-L-methionine:2-phytyl-1,4-naphthoquinol C-methyltransferase | Demethylphylloquinol + S-Adenosylmethionine + 18.3403 prot_Q3ED65 -> H+, proton + Phylloquinol + Adenosylhomocysteine | chloroplast | 2.1.1.329 | At1g23360 | -
O-succinylbenzoate:CoA ligase (AMP-forming) | Adenosine 5-triphosphate + 3 H+, proton + 2-Succinylbenzoate + Coenzyme A + 6.56457 prot_Q8VYJ1 -> Adenosine 5-monophosphate + Diphosphate, Pyrophosphate + 2-Succinylbenzoyl-CoA | chloroplast | 6.2.1.26 | At1g30520 | -
4-(2-carboxyphenyl)-4-oxobutanoyl-CoA dehydratase (cyclizing) | 2-Succinylbenzoyl-CoA + 0.447825 prot_standard -> H2O, water + 1,4-Dihydroxy-2-naphthoyl-CoA | chloroplast | 4.1.3.36 | - | -
S-adenosyl-L-methionine:2-methyl-6-phytyl-1,4-benzoquinol C3-methyltransferase (reversible) | H+, proton + 2,3-Dimethyl-5-phytylquinol + Adenosylhomocysteine + 0.194986 prot_Q9LY74 -> 2-Methyl-6-phytylquinol + S-Adenosylmethionine | chloroplast | 2.1.1.295 | At3g63410 | -
delta-tocopherol lyase (decyclizing) | 2-Methyl-6-phytylquinol + 0.625611 prot_Q94FY7 -> delta-Tocopherol | chloroplast | 5.5.1.24 | At4g32770 | -
delta-tocopherol lyase (decyclizing) (reversible) | delta-Tocopherol + 0.754851 prot_Q94FY7 -> 2-Methyl-6-phytylquinol | chloroplast | 5.5.1.24 | At4g32770 | -
S-adenosyl-L-methionine:delta-tocopherol 5-O-methyltransferase | delta-Tocopherol + S-Adenosylmethionine + 352546 prot_Q9ZSK1 -> H+, proton + beta-Tocopherol + Adenosylhomocysteine | chloroplast | 2.1.1.95 | At1g64970 | -
2-succinyl-5-enolpyruvyl-6-hydroxy-3-cyclohexene-1-carboxylate synthase | alpha-Ketoglutarate, 2-Oxoglutarate + 2 H+, proton + Isochorismate + 1056.57 prot_Q15KI9 -> 2-Succinyl-5-enolpyruvyl-6-hydroxy-3-cyclohexene-1-carboxylate + CO2, carbon dioxide | chloroplast | 2.2.1.9 | At1g68890/At1g68900 | -
2-succinyl-6-hydroxy-2,4-cyclohexadiene-1-carboxylate synthase | 2-Succinyl-5-enolpyruvyl-6-hydroxy-3-cyclohexene-1-carboxylate + 0.316337 prot_Q15KI9 -> Pyruvate + H+, proton + (1R,6R)-6-Hydroxy-2-succinylcyclohexa-2,4-diene-1-carboxylate | chloroplast | 4.2.99.20 | At1g68890/At1g68900 | -
S-adenosyl-L-methionine:6-geranylgeranyl-2-methylbenzene-1,4-diol C3-methyltransferase (reversible) | H+, proton + 6-Geranylgeranyl-2,3-dimethylbenzene-1,4-diol + Adenosylhomocysteine + 0.136487 prot_Q9LY74 -> 6-Geranylgeranyl-2-methylbenzene-1,4-diol + S-Adenosylmethionine | chloroplast | 2.1.1.295 | At3g63410 | -
S-adenosyl-L-methionine:6-geranylgeranyl-2-methylbenzene-1,4-diol C3-methyltransferase | 6-Geranylgeranyl-2-methylbenzene-1,4-diol + S-Adenosylmethionine + 0.150496 prot_Q9LY74 -> H+, proton + 6-Geranylgeranyl-2,3-dimethylbenzene-1,4-diol + Adenosylhomocysteine | chloroplast | 2.1.1.295 | At3g63410 | -
NADPH:demethylphylloquinone oxidoreductase | Nicotinamide adenine dinucleotide phosphate - reduced + H+, proton + 2-Phytyl-1,4-naphthoquinone + 1.78686 prot_Q8GXR9 -> Nicotinamide adenine dinucleotide phosphate + Demethylphylloquinol | chloroplast | 1.6.5.12 | At5g08740 | -
NADPH:demethylphylloquinone oxidoreductase (reversible) | Nicotinamide adenine dinucleotide phosphate + Demethylphylloquinol + 3.08091 prot_Q8GXR9 -> Nicotinamide adenine dinucleotide phosphate - reduced + H+, proton + 2-Phytyl-1,4-naphthoquinone | chloroplast | 1.6.5.12 | At5g08740 | -
S-adenosyl-L-methionine:gamma-tocopherol 5-O-methyltransferase | gamma-Tocopherol + S-Adenosylmethionine + 3525.46 prot_Q9ZSK1 -> H+, proton + alpha-Tocopherol + Adenosylhomocysteine | chloroplast | 2.1.1.95 | At1g64970 | -
(1R,6R)-6-hydroxy-2-succinylcyclohexa-2,4-diene-1-carboxylate hydrolyase (2-succinylbenzoate-forming) | (1R,6R)-6-Hydroxy-2-succinylcyclohexa-2,4-diene-1-carboxylate + 0.433019 prot_Q15KI9 -> H2O, water + 2-Succinylbenzoate | chloroplast | 4.2.1.113 | At1g68890/At1g68900 | -
gamma-tocopherol lyase (decyclizing) | 2,3-Dimethyl-5-phytylquinol + 0.506237 prot_Q94FY7 -> gamma-Tocopherol | chloroplast | 5.5.1.24 | At4g32770 | -
gamma-tocopherol lyase (decyclizing) (reversible) | gamma-Tocopherol + 0.677927 prot_Q94FY7 -> 2,3-Dimethyl-5-phytylquinol | chloroplast | 5.5.1.24 | At4g32770 | -
geranylgeranyl-diphosphate:homogentisate geranylgeranyltransferase | Geranylgeranyl_diphosphate + Homogentisate + 0.447825 prot_standard -> Diphosphate, Pyrophosphate + 6-Geranylgeranyl-2-methylbenzene-1,4-diol + CO2, carbon dioxide | chloroplast | 2.5.1.116 | - | -
phytyl-diphosphate:2-carboxy-1,4-naphthoquinone phytyltransferase | [PR010401] Phytyl_diphosphate + 2-Carboxy-1,4-naphthoquinone + 0.865382 prot_Q0WUA3 -> Diphosphate, Pyrophosphate + 2-Phytyl-1,4-naphthoquinone + CO2, carbon dioxide | chloroplast | 2.5.1.130 | At1g60600 | -

Subsystem: Ubiquinone and other terpenoid-quinone biosynthesis